One subsystem of modelGb1_bin16 (Angione-Lab/XTREAM-WP2-metabolic-modelling), a genome-scale metabolic model of an organism or community that the file does not name: 10 reactions and 4 genes.
The model file names no subsystems; reactions are grouped by the subsystem or pathway that their identifiers have in BiGG, VMH, KEGG or MetaCyc, so a group may be only a fragment of its pathway.

1. 3-phosphoshikimate 1-carboxyvinyltransferase, EC 2.5.1.19
   Phosphoenolpyruvate + Shikimate 5-phosphate <-> 5-O-(1-Carboxyvinyl)-3-phosphoshikimate + Phosphate  (cytosol)
   Genes: NODE_187_length_38875_cov_19_519809

2. Chorismate synthase, EC 4.2.3.5
   5-O-(1-Carboxyvinyl)-3-phosphoshikimate -> Chorismate + Phosphate  (cytosol)

3. Chorismate mutase, EC 5.4.99.5
   Chorismate -> Prephenate  (cytosol)
   Genes: NODE_1139_length_18550_cov_19_042336

4. Prephenate dehydrogenase, EC 1.3.1.12
   NAD+ + Prephenate -> 3-(4-Hydroxyphenyl)pyruvate + CO2 + NADH  (cytosol)
   Genes: NODE_187_length_38875_cov_19_519809

5. Tyrosine transaminase, EC 2.6.1.1, 2.6.1.5, 2.6.1.57, 2.6.1.9
   2-Oxoglutarate + L-Tyrosine <-> 3-(4-Hydroxyphenyl)pyruvate + L-Glutamate  (cytosol)
   Genes: NODE_15254_length_4912_cov_17_228330

6. Tyrosine transaminase  irreversible, EC 2.6.1.1, 2.6.1.5, 2.6.1.57, 2.6.1.9
   3-(4-Hydroxyphenyl)pyruvate + L-Glutamate -> 2-Oxoglutarate + L-Tyrosine  (cytosol)
   Genes: NODE_15254_length_4912_cov_17_228330

7. Phenylalanine transaminase, EC 2.6.1.1, 2.6.1.5, 2.6.1.57, 2.6.1.9
   2-Oxoglutarate + L-Phenylalanine <-> L-Glutamate + Phenylpyruvate  (cytosol)
   Genes: NODE_15254_length_4912_cov_17_228330

8. Prephenate dehydratase, EC 4.2.1.51, 4.2.1.91
   H+ + Prephenate -> CO2 + H2O + Phenylpyruvate  (cytosol)
   Genes: NODE_1139_length_18550_cov_19_042336

9. Quinate dehydrogenase, EC 1.1.1.24, 1.1.1.282
   NAD+ + Quinate -> 3-Dehydroquinate + H+ + NADH  (cytosol)

10. 3-dehydroquinate dehydratase, irreversible, EC 4.2.1.10
   3-Dehydroquinate -> 3-Dehydroshikimate + H2O  (cytosol)
   Genes: NODE_940_length_20268_cov_18_046010

Genes: NODE_1139_length_18550_cov_19_042336, NODE_940_length_20268_cov_18_046010, NODE_15254_length_4912_cov_17_228330, NODE_187_length_38875_cov_19_519809

Subsystem: Tyrosine, Tryptophan, and Phenylalanine Metabolism